Chlorocyclohexane and chlorobenzene degradation - Enterococcus faecalis ATCC 29212
KEGG pathway efq00361
Organism: Enterococcus faecalis ATCC 29212 (Prokaryotes > Bacteria > Bacilli > Enterococcus)
The steps and any description are KEGG's general ones. This genome's genes are matched to them by orthology.
Class: Metabolism > Xenobiotics biodegradation and metabolism

Reactions
Chloroacetic acid => Glycolate. Chloroacetic acid + H2O <=> Glycolate + Hydrochloric acid (R05287, EC 3.8.1.2). Catalysed by 2-haloacid dehalogenase: DR75_2763.
4-Chlorocatechol => 5-Chloro-2-hydroxymuconic semialdehyde. 4-Chlorocatechol + Oxygen <=> 5-Chloro-2-hydroxymuconic semialdehyde (R05406, EC 1.13.11.2). Catalysed by catechol 2,3-dioxygenase: DR75_1299, DR75_2603.
